# Arginine biosynthesis - Maribacter sp. 1_2014MBL_MicDiv
KEGG pathway marm00220
Organism: Maribacter sp. 1_2014MBL_MicDiv (Prokaryotes > Bacteria > Bacteroidota > Maribacter)
Derived from the reference map by orthology, which does not show that the pathway is active here.
Class: Metabolism > Amino acid metabolism

## Arginine biosynthesis, glutamate => acetylcitrulline => arginine (module M00845, partly present)
1. L-Glutamate => N-Acetyl-L-glutamate. Reaction R00259. No gene is listed for this step.
2. N-Acetyl-L-glutamate => N-Acetyl-L-glutamate 5-phosphate. ATP + N-Acetyl-L-glutamate <=> ADP + N-Acetyl-L-glutamate 5-phosphate (R02649, EC 2.7.2.8). Catalysed by acetylglutamate kinase: YQ22_05890.
3. N-Acetyl-L-glutamate 5-phosphate => N-Acetyl-L-glutamate 5-semialdehyde. N-Acetyl-L-glutamate 5-semialdehyde + Orthophosphate + NADP+ <=> N-Acetyl-L-glutamate 5-phosphate + NADPH + H+ (R03443, EC 1.2.1.38). Catalysed by N-acetyl-gamma-glutamyl-phosphate reductase: YQ22_05855.
4. N-Acetyl-L-glutamate 5-semialdehyde => N-Acetylornithine. N-Acetylornithine + 2-Oxoglutarate <=> N-Acetyl-L-glutamate 5-semialdehyde + L-Glutamate (R02283, EC 2.6.1.11). Catalysed by acetylornithine/N-succinyldiaminopimelate aminotransferase: YQ22_05865, YQ22_14395.
5. N-Acetylornithine + Carbamoyl phosphate => N-Acetyl-L-citrulline. Reaction R07245. No gene is listed for this step.
6. N-Acetyl-L-citrulline => L-Citrulline. N-Acetyl-L-citrulline + H2O <=> Acetate + L-Citrulline (R09107, EC 3.5.1.16). Catalysed by acetylornithine deacetylase: YQ22_05895.
7. L-Citrulline + L-Aspartate => N-(L-Arginino)succinate. ATP + L-Citrulline + L-Aspartate <=> AMP + Diphosphate + N-(L-Arginino)succinate (R01954, EC 6.3.4.5). Catalysed by argininosuccinate synthase: YQ22_05850.
8. N-(L-Arginino)succinate => L-Arginine + Fumarate. N-(L-Arginino)succinate <=> Fumarate + L-Arginine (R01086, EC 4.3.2.1). Catalysed by argininosuccinate lyase: YQ22_05900.

## Ornithine-ammonia cycle (module M00978, partly present)
1. Ammonia => L-Glutamine. ATP + L-Glutamate + Ammonia <=> ADP + Orthophosphate + L-Glutamine (R00253, EC 6.3.1.2). Catalysed by glutamine synthetase: YQ22_13060, YQ22_13065.
2. L-Glutamine => Carbamoyl phosphate. 2 ATP + L-Glutamine + HCO3- + H2O <=> 2 ADP + Orthophosphate + L-Glutamate + Carbamoyl phosphate (R00575, EC 6.3.5.5). Catalysed by carbamoyl-phosphate synthase large subunit: YQ22_00390; carbamoyl-phosphate synthase small subunit: YQ22_11905.
3. Carbamoyl phosphate => L-Citrulline. Reaction R01398. No gene is listed for this step.
4. L-Citrulline => N-(L-Arginino)succinate. Reaction R01954 (YQ22_05850), as in step 7 of module M00845.
5. N-(L-Arginino)succinate => L-Arginine. Reaction R01086 (YQ22_05900), as in step 8 of module M00845.
6. L-Arginine => CO2 + Ammonia. Reaction R13308. No gene is listed for this step.

## Further reactions
* N-Acetylornithine => L-Ornithine. N-Acetylornithine + H2O <=> Acetate + L-Ornithine (R00669, EC 3.5.1.16). Catalysed by acetylornithine deacetylase: YQ22_05895.
* L-Glutamate <=> Ammonia. L-Glutamate + NAD+ + H2O <=> 2-Oxoglutarate + Ammonia + NADH + H+ (R00243, EC 1.4.1.3). Catalysed by glutamate dehydrogenase (NAD(P)+): YQ22_14060.
* L-Glutamate <=> Ammonia. L-Glutamate + NADP+ + H2O <=> 2-Oxoglutarate + Ammonia + NADPH + H+ (R00248, EC 1.4.1.3, 1.4.1.4). Catalysed by glutamate dehydrogenase (NAD(P)+): YQ22_14060; glutamate dehydrogenase (NADP+): YQ22_06930.
* L-Glutamine => Ammonia. L-Glutamine + H2O <=> L-Glutamate + Ammonia (R00256, EC 3.5.1.2, 6.3.5.5). Catalysed by glutaminase: YQ22_02450; carbamoyl-phosphate synthase large subunit: YQ22_00390; carbamoyl-phosphate synthase small subunit: YQ22_11905.
* 2-Oxoglutarate => L-Glutamate. L-Aspartate + 2-Oxoglutarate <=> Oxaloacetate + L-Glutamate (R00355, EC 2.6.1.1). Catalysed by aspartate aminotransferase: YQ22_03515, YQ22_03830.
